Glycerophospholipid metabolism in Staphylococcus aureus subsp aureus IS 189 (part 2 of 2)
Subsystem of AGORA2 Staphylococcus aureus subsp aureus IS 189, a genome-scale metabolic model of Staphylococcus aureus subsp aureus IS 189, version 2.01. It holds 161 reactions and 23 genes.

82. isotetradecanoyl-CDPdiacylglycerolsn-glycerol-3-phosphate 3-phosphatidyltransferase, EC 2.7.8.5
   CDP-1,2-diisotetradecanoylglycerol (12-methyl-tridecanoyl, iso-C14) + Glycerol 3-phosphate -> CMP + H+ + Phosphatidylglycerophosphate (12-methyltridecanoyl, iso-C14)  (cytosol)
   Genes: IS189_1287
   MetaNetX MNXR28718

83. isopentadecanoyl-glycerol-3-phosphate O-acyltransferase, EC 2.3.1.15
   Glycerol 3-phosphate + H+ + fa3coa,Iso-C15:0 CoA Isopentadecanoyl-CoA -> 1-isopentadecanoyl-sn-glycerol 3-phosphate (13-methyl-tetradecanoyl, iso-C15) + CoA  (cytosol)
   Genes: IS189_1346 and IS189_2522
   MetaNetX MNXR28665

84. isopentadecanoyl-1-acylglycerol-3-phosphate O-acyltransferase, EC 2.3.1.51
   1-isopentadecanoyl-sn-glycerol 3-phosphate (13-methyl-tetradecanoyl, iso-C15) + fa3coa,Iso-C15:0 CoA Isopentadecanoyl-CoA -> CoA + H+ + 1,2-diisopentadecanoyl-sn-glycerol 3-phosphate (13-methyl-tetradecanoyl, iso-C15)  (cytosol)
   Genes: IS189_1760
   MetaNetX MNXR28674

85. isopentadecanoyl-phosphatidate cytidylyltransferase, EC 2.7.7.41
   CTP + H+ + 1,2-diisopentadecanoyl-sn-glycerol 3-phosphate (13-methyl-tetradecanoyl, iso-C15) -> CDP-1,2-diisopentadecanoylglycerol (13-methyl-tetradecanoyl, iso-C15) + Diphosphate  (cytosol)
   Genes: IS189_1309
   MetaNetX MNXR80504

86. isopentadecanoyl-CDPdiacylglycerolsn-glycerol-3-phosphate 3-phosphatidyltransferase, EC 2.7.8.5
   CDP-1,2-diisopentadecanoylglycerol (13-methyl-tetradecanoyl, iso-C15) + Glycerol 3-phosphate -> CMP + H+ + Phosphatidylglycerophosphate (13-methyltetradecanoyl, iso-C15)  (cytosol)
   Genes: IS189_1287
   MetaNetX MNXR28719

87. isohexadecanoyl-glycerol-3-phosphate O-acyltransferase, EC 2.3.1.15
   Glycerol 3-phosphate + H+ + fa6coa,Iso-C16:0 CoA Isohexadecanoyl-CoA -> 1-isohexadecanoyl-sn-glycerol 3-phosphate (14-methyl-pentadecanoyl, iso-C16) + CoA  (cytosol)
   Genes: IS189_2522 and IS189_1346
   MetaNetX MNXR28667

88. isohexadecanoyl-1-acylglycerol-3-phosphate O-acyltransferase, EC 2.3.1.51
   1-isohexadecanoyl-sn-glycerol 3-phosphate (14-methyl-pentadecanoyl, iso-C16) + fa6coa,Iso-C16:0 CoA Isohexadecanoyl-CoA -> CoA + H+ + 1,2-diisohexadecanoyl-sn-glycerol 3-phosphate (14-methyl-pentadecanoyl, iso-C16)  (cytosol)
   Genes: IS189_1760
   MetaNetX MNXR28676

89. isohexadecanoyl-phosphatidate cytidylyltransferase, EC 2.7.7.41
   CTP + H+ + 1,2-diisohexadecanoyl-sn-glycerol 3-phosphate (14-methyl-pentadecanoyl, iso-C16) -> CDP-1,2-diisohexadecanoylglycerol (14-methyl-pentadecanoyl, iso-C16) + Diphosphate  (cytosol)
   Genes: IS189_1309
   MetaNetX MNXR80506

90. isohexadecanoyl-CDPdiacylglycerolsn-glycerol-3-phosphate 3-phosphatidyltransferase, EC 2.7.8.5
   CDP-1,2-diisohexadecanoylglycerol (14-methyl-pentadecanoyl, iso-C16) + Glycerol 3-phosphate -> CMP + H+ + Phosphatidylglycerophosphate (14-methylpentadecanoyl, iso-C16)  (cytosol)
   Genes: IS189_1287
   MetaNetX MNXR28721

91. isoheptadecanoyl-glycerol-3-phosphate O-acyltransferase, EC 2.3.1.15
   Glycerol 3-phosphate + fa11coa, Iso-C17:0 CoA Isoheptadecanoyl-CoA -> 1-isoheptadecanoyl-sn-glycerol 3-phosphate (15-methyl-hexadecanoyl, iso-C17) + CoA  (cytosol)
   Genes: IS189_2522 and IS189_1346
   MetaNetX MNXR28662

92. isoheptadecanoyl-1-acylglycerol-3-phosphate O-acyltransferase, EC 2.3.1.51
   1-isoheptadecanoyl-sn-glycerol 3-phosphate (15-methyl-hexadecanoyl, iso-C17) + fa11coa, Iso-C17:0 CoA Isoheptadecanoyl-CoA -> CoA + 1,2-diisoheptadecanoyl-sn-glycerol 3-phosphate (15-methyl-hexadecanoyl, iso-C17)  (cytosol)
   Genes: IS189_1760
   MetaNetX MNXR28672

93. isoheptadecanoyl-phosphatidate cytidylyltransferase, EC 2.7.7.41
   CTP + H+ + 1,2-diisoheptadecanoyl-sn-glycerol 3-phosphate (15-methyl-hexadecanoyl, iso-C17) -> CDP-1,2-diisoheptadecanoylglycerol (15-methyl-hexadecanoyl, iso-C17) + Diphosphate  (cytosol)
   Genes: IS189_1309
   MetaNetX MNXR80501

94. isoheptadecanoyl-CDPdiacylglycerolsn-glycerol-3-phosphate 3-phosphatidyltransferase, EC 2.7.8.5
   CDP-1,2-diisoheptadecanoylglycerol (15-methyl-hexadecanoyl, iso-C17) + Glycerol 3-phosphate -> CMP + H+ + Phosphatidylglycerophosphate (15-methyl-hexadecanoyl, iso-C17)  (cytosol)
   Genes: IS189_1287
   MetaNetX MNXR28716

95. isoheptadecanoyl-Phosphatidylglycerophosphate phosphohydrolase, EC 3.1.3.27
   H2O + Phosphatidylglycerophosphate (15-methyl-hexadecanoyl, iso-C17) -> Phosphatidylglycerol (15-methyl-hexadecanoyl, iso-C17) + phosphate  (cytosol)
   MetaNetX MNXR28722

96. isoheptadecanoyl-CDPdiacylglycerol-serine O-phosphatidyltransferase, EC 2.7.8.8
   CDP-1,2-diisoheptadecanoylglycerol (15-methyl-hexadecanoyl, iso-C17) + L-serine -> CMP + H+ + Phosphatidylserine (15-methyl-hexadecanoyl, iso-C17)  (cytosol)
   MetaNetX MNXR28683

97. isoheptadecanoyl-phosphatidylserine decarboxylase, EC 4.1.1.65
   H+ + Phosphatidylserine (15-methyl-hexadecanoyl, iso-C17) -> CO2 + Phosphatidylethanolamine (15-methyl-hexadecanoyl, iso-C17)  (cytosol)
   MetaNetX MNXR28689

98. isoheptadecanoyl-phosphatidic acid phosphatase, EC 3.1.3.4
   H2O + 1,2-diisoheptadecanoyl-sn-glycerol 3-phosphate (15-methyl-hexadecanoyl, iso-C17) -> 1,2-Diisoheptadecanoyl-sn-glycerol + phosphate  (cytosol)
   MetaNetX MNXR28695

99. isoheptadecanoyl-Diacylglycerol kinase, EC 2.7.1.107
   1,2-Diisoheptadecanoyl-sn-glycerol + ATP -> ADP + H+ + 1,2-diisoheptadecanoyl-sn-glycerol 3-phosphate (15-methyl-hexadecanoyl, iso-C17)  (cytosol)
   Genes: IS189_1221
   MetaNetX MNXR28710

100. glycerol-3-phosphate cytidylyltransferase, EC 2.7.7.39
   CTP + Glycerol 3-phosphate + H+ -> CDPglycerol + Diphosphate  (cytosol)
   Genes: IS189_1849
   MetaNetX MNXR99874

101. Glycerol-3-Phosphate Dehydrogenase (NAD), EC 1.1.1.94
   Glycerol 3-phosphate + NAD+ <-> Dihydroxyacetone phosphate + H+ + NADH  (cytosol)
   Genes: IS189_1121
   MetaNetX MNXR2438

102. Alkaline Phosphatase, EC 3.1.3.1
   Dihydroxyacetone phosphate + H2O -> glycerone + phosphate  (cytosol)
   Genes: IS189_1578
   MetaNetX MNXR662

103. glycerol-3-phosphate dehydrogenase (NADP), EC 1.1.1.94
   Glycerol 3-phosphate + NADP+ -> Dihydroxyacetone phosphate + H+ + NADPH  (cytosol)
   Genes: IS189_1121
   Rhea 11099; KEGG R00844; MetaNetX MNXR99877

104. glycerol-3-phosphate dehydrogenase (ubiquinone-8), EC 1.1.99.5
   Glycerol 3-phosphate + Ubiquinone-8 -> Dihydroxyacetone phosphate + Ubiquinol-8  (cytosol)
   Genes: IS189_1268
   MetaNetX MNXR69074

105. glycerol-3-phosphate dehydrogenase (menaquinone-8), EC 1.1.99.5
   Glycerol 3-phosphate + Menaquinone 8 -> Dihydroxyacetone phosphate + Menaquinol 8  (cytosol)
   Genes: IS189_1268
   MetaNetX MNXR26706

106. glycerol-3-phosphate dehydrogenase (demethylmenaquinone-8), EC 1.1.99.5
   2-Demethylmenaquinone 8 + Glycerol 3-phosphate -> 2-Demethylmenaquinol 8 + Dihydroxyacetone phosphate  (cytosol)
   Genes: IS189_1268
   MetaNetX MNXR69075

107. glycerol 3 phosphate dehydrogenase FAD irreversible
   FAD + Glycerol 3-phosphate -> Dihydroxyacetone phosphate + FADH2  (cytosol)
   Genes: IS189_1268

108. Phosphatidylserine syntase (n-C18:0), EC 2.7.8.8
   CDP-1,2-dioctadecanoylglycerol + L-serine -> CMP + H+ + phosphatidylserine (dioctadecanoyl, n-C18:0)  (cytosol)
   MetaNetX MNXR69817

109. Phosphatidylserine decarboxylase (n-C18:0), EC 4.1.1.65
   H+ + phosphatidylserine (dioctadecanoyl, n-C18:0) -> CO2 + phosphatidylethanolamine (dioctadecanoyl, n-C18:0)  (cytosol)
   MetaNetX MNXR69806

110. anteisopentadecanoyl-UDP-glucosyltransferase (monoglucosyl)
   1,2-Dianteisopentadecanoyl-sn-glycerol + UDPglucose <-> H+ + Monoglucosyl-1,2 dianteisopentadecanoylglycerol + UDP  (cytosol)
   Genes: IS189_1709
   MetaNetX MNXR80532

111. anteisopentadecanoyl-UDP-glucosyltransferase (diglucosyl)
   Monoglucosyl-1,2 dianteisopentadecanoylglycerol + UDPglucose <-> Diglucosyl-1,2 dianteisopentadecanoylglycerol + H+ + UDP  (cytosol)
   Genes: IS189_1709
   MetaNetX MNXR80523

112. apolipoprotein N acyl transferase, EC 2.3.1.-
   Acetyl-CoA + H2O + 2,3,4,5-Tetrahydrodipicolinate <-> N Acetyl L 2 amino 6 oxopimelate + CoA  (cytosol)
   Genes: 904787.3.1830.peg
   MetaNetX MNXR7835

113. 6-carboxyhexanoate-CoA ligase, EC 6.2.1.14
   ATP + CoA + Pimelate -> AMP + Pimeloyl-CoA + Diphosphate  (cytosol)
   MetaNetX MNXR1141

114. diacylglycerol kinase (n-C12:0), EC 2.7.1.107
   1,2-Diacyl-sn-glycerol (didodecanoyl, n-C12:0) + ATP -> ADP + H+ + 1,2-didodecanoyl-sn-glycerol 3-phosphate  (cytosol)
   Genes: IS189_1221
   MetaNetX MNXR94179

115. diacylglycerol kinase (n-C14:0), EC 2.7.1.107
   1,2-Diacyl-sn-glycerol (ditetradecanoyl, n-C14:0) + ATP -> ADP + H+ + 1,2-ditetradecanoyl-sn-glycerol 3-phosphate  (cytosol)
   Genes: IS189_1221
   MetaNetX MNXR94180

116. diacylglycerol kinase (n-C14:1), EC 2.7.1.107
   1,2-Diacyl-sn-glycerol (ditetradec-7-enoyl, n-C14:1) + ATP -> ADP + H+ + 1,2-ditetradec-7-enoyl-sn-glycerol 3-phosphate  (cytosol)
   Genes: IS189_1221
   MetaNetX MNXR94181

117. diacylglycerol kinase (n-C16:0), EC 2.7.1.107
   1,2-Diacyl-sn-glycerol (dihexadecanoyl, n-C16:0) + ATP -> ADP + H+ + 1,2-dihexadecanoyl-sn-glycerol 3-phosphate  (cytosol)
   Genes: IS189_1221
   MetaNetX MNXR82117

118. diacylglycerol kinase (n-C16:1), EC 2.7.1.107
   1,2-Diacyl-sn-glycerol (dihexadec-9-enoyl, n-C16:1) + ATP -> ADP + H+ + 1,2-dihexadec-9-enoyl-sn-glycerol 3-phosphate  (cytosol)
   Genes: IS189_1221
   MetaNetX MNXR94182

119. diacylglycerol kinase (n-C18:1), EC 2.7.1.107
   1,2-Diacyl-sn-glycerol (dioctadec-11-enoyl, n-C18:1) + ATP -> ADP + H+ + 1,2-dioctadec-11-enoyl-sn-glycerol 3-phosphate  (cytosol)
   Genes: IS189_1221
   MetaNetX MNXR94184

120. Glycerophosphodiester Phosphodiesterase (Glycerophosphocholine), EC 3.1.4.2, 3.1.4.46
   sn-Glycero-3-phosphocholine + H2O -> Choline + Glycerol 3-phosphate + H+  (cytosol)
   Genes: (IS189_3057 or IS189_1597) or (IS189_1754 or IS189_0887 or IS189_0493)
   Rhea 16064; KEGG R01030; MetaNetX MNXR100410

121. anteisopentadecanoyl-Diacylglycerol kinase, EC 2.7.1.107
   1,2-Dianteisopentadecanoyl-sn-glycerol + ATP -> ADP + H+ + 1,2-dianteisopentadecanoyl-sn-glycerol 3-phosphate (12-methyl-tetradecanoyl, anteiso-C15)  (cytosol)
   Genes: IS189_1221
   MetaNetX MNXR28714

122. isohexadecanoyl-Diacylglycerol kinase, EC 2.7.1.107
   1,2-Diisohexadecanoyl-sn-glycerol + ATP -> ADP + H+ + 1,2-diisohexadecanoyl-sn-glycerol 3-phosphate (14-methyl-pentadecanoyl, iso-C16)  (cytosol)
   Genes: IS189_1221
   MetaNetX MNXR28715

123. isopentadecanoyl-Diacylglycerol kinase, EC 2.7.1.107
   1,2-Diisopentadecanoyl-sn-glycerol + ATP -> ADP + H+ + 1,2-diisopentadecanoyl-sn-glycerol 3-phosphate (13-methyl-tetradecanoyl, iso-C15)  (cytosol)
   Genes: IS189_1221
   MetaNetX MNXR28713

124. isotetradecanoyl-Diacylglycerol kinase, EC 2.7.1.107
   1,2-Diisotetradecanoyl-sn-glycerol + ATP -> ADP + H+ + 1,2-diisotetradecanoyl-sn-glycerol 3-phosphate (12-methyl-tridecanoyl, iso-C14)  (cytosol)
   Genes: IS189_1221
   MetaNetX MNXR28712

125. Lysophospholipase L1 (2-acylglycerophosphoethanolamine, n-C12:0), EC 3.1.1.5
   1-Acyl-sn-glycero-3-phosphoethanolamine (n-C12:0) + H2O -> laurate + sn-Glycero-3-phosphoethanolamine + H+  (cytosol)
   Genes: IS189_1802 or IS189_1267
   MetaNetX MNXR94194

126. Glycerophosphodiester phosphodiesterase (Glycerophosphoethanolamine), EC 3.1.4.46
   sn-Glycero-3-phosphoethanolamine + H2O -> Ethanolamine + Glycerol 3-phosphate + H+  (cytosol)
   Genes: (IS189_1597 or IS189_3057) or (IS189_1754 or IS189_0493 or IS189_0887)
   MetaNetX MNXR2803

127. Lysophospholipase L1 (2-acylglycerophosphoethanolamine, n-C14:0), EC 3.1.1.5
   1-Acyl-sn-glycero-3-phosphoethanolamine (n-C14:0) + H2O -> sn-Glycero-3-phosphoethanolamine + H+ + tetradecanoate (n-C14:0)  (cytosol)
   Genes: IS189_1267 or IS189_1802
   MetaNetX MNXR3277

128. Lysophospholipase L1 (2-acylglycerophosphoethanolamine, n-C14:1), EC 3.1.1.5
   1-Acyl-sn-glycero-3-phosphoethanolamine (n-C14:1) + H2O -> sn-Glycero-3-phosphoethanolamine + H+ + tetradecenoate (n-C14:1)  (cytosol)
   Genes: IS189_1267 or IS189_1802
   MetaNetX MNXR94195

129. Lysophospholipase L1 (2-acylglycerophosphoethanolamine, n-C16:0), EC 3.1.1.5
   1-Acyl-sn-glycero-3-phosphoethanolamine (n-C16:0) + H2O -> sn-Glycero-3-phosphoethanolamine + H+ + Hexadecanoate (n-C16:0)  (cytosol)
   Genes: IS189_1267 or IS189_1802
   MetaNetX MNXR3279

130. Lysophospholipase L1 (2-acylglycerophosphoethanolamine, n-C16:1), EC 3.1.1.5
   1-Acyl-sn-glycero-3-phosphoethanolamine (n-C16:1) + H2O -> sn-Glycero-3-phosphoethanolamine + H+ + Hexadecenoate (n-C16:1)  (cytosol)
   Genes: IS189_1802 or IS189_1267
   MetaNetX MNXR94196

131. Lysophospholipase L1 (2-acylglycerophosphoethanolamine, n-C18:0), EC 3.1.1.5
   1-Acyl-sn-glycero-3-phosphoethanolamine (n-C18:0) + H2O -> sn-Glycero-3-phosphoethanolamine + H+ + octadecanoate (n-C18:0)  (cytosol)
   Genes: IS189_1267 or IS189_1802
   MetaNetX MNXR80382

132. Lysophospholipase L1 (2-acylglycerophosphoethanolamine, n-C18:1), EC 3.1.1.5
   1-Acyl-sn-glycero-3-phosphoethanolamine (n-C18:1) + H2O -> sn-Glycero-3-phosphoethanolamine + H+ + octadecenoate (n-C18:1)  (cytosol)
   Genes: IS189_1802 or IS189_1267
   MetaNetX MNXR80383

133. Lysophospholipase L1 (2-acylglycerophosphoglycerol, n-C12:0), EC 3.1.1.5
   1-Acyl-sn-glycero-3-phosphoglycerol (n-C12:0) + H2O -> laurate + Glycerophosphoglycerol + H+  (cytosol)
   Genes: IS189_1267 or IS189_1802
   MetaNetX MNXR94197

134. Glycerophosphodiester phosphodiesterase (Glycerophosphoglycerol), EC 3.1.4.46
   Glycerophosphoglycerol + H2O -> Glycerol 3-phosphate + Glycerol + H+  (cytosol)
   Genes: (IS189_1597 or IS189_3057) or (IS189_0493 or IS189_0887 or IS189_1754)
   MetaNetX MNXR69183

135. Lysophospholipase L1 (2-acylglycerophosphoglycerol, n-C14:0), EC 3.1.1.5
   1-Acyl-sn-glycero-3-phosphoglycerol (n-C14:0) + H2O -> Glycerophosphoglycerol + H+ + tetradecanoate (n-C14:0)  (cytosol)
   Genes: IS189_1267 or IS189_1802
   MetaNetX MNXR94198

136. Lysophospholipase L1 (2-acylglycerophosphoglycerol, n-C14:1), EC 3.1.1.5
   1-Acyl-sn-glycero-3-phosphoglycerol (n-C14:1) + H2O -> Glycerophosphoglycerol + H+ + tetradecenoate (n-C14:1)  (cytosol)
   Genes: IS189_1802 or IS189_1267
   MetaNetX MNXR94199

137. Lysophospholipase L1 (2-acylglycerophosphoglycerol, n-C16:0), EC 3.1.1.5
   1-Acyl-sn-glycero-3-phosphoglycerol (n-C16:0) + H2O -> Glycerophosphoglycerol + H+ + Hexadecanoate (n-C16:0)  (cytosol)
   Genes: IS189_1267 or IS189_1802
   MetaNetX MNXR94200

138. Lysophospholipase L1 (2-acylglycerophosphoglycerol, n-C16:1), EC 3.1.1.5
   1-Acyl-sn-glycero-3-phosphoglycerol (n-C16:1) + H2O -> Glycerophosphoglycerol + H+ + Hexadecenoate (n-C16:1)  (cytosol)
   Genes: IS189_1802 or IS189_1267
   MetaNetX MNXR94201

139. Lysophospholipase L1 (2-acylglycerophosphoglycerol, n-C18:0), EC 3.1.1.5
   1-Acyl-sn-glycero-3-phosphoglycerol (n-C18:0) + H2O -> Glycerophosphoglycerol + H+ + octadecanoate (n-C18:0)  (cytosol)
   Genes: IS189_1802 or IS189_1267
   MetaNetX MNXR94202

140. Lysophospholipase L1 (2-acylglycerophosphoglycerol, n-C18:1), EC 3.1.1.5
   1-Acyl-sn-glycero-3-phosphoglycerol (n-C18:1) + H2O -> Glycerophosphoglycerol + H+ + octadecenoate (n-C18:1)  (cytosol)
   Genes: IS189_1267 or IS189_1802
   MetaNetX MNXR69346

141. Lysophospholipase L2 (2-acylglycerophosphotidate, n-C12:0), EC 3.1.1.5
   2-dodecanoyl-sn-glycerol 3-phosphate + H2O -> laurate + Glycerol 3-phosphate + 2 H+  (cytosol)
   Genes: IS189_1267 or IS189_1802
   MetaNetX MNXR69347

142. Lysophospholipase L2 (2-acylglycerophosphotidate, n-C14:0), EC 3.1.1.5
   2-tetradecanoyl-sn-glycerol 3-phosphate + H2O -> Glycerol 3-phosphate + 2 H+ + tetradecanoate (n-C14:0)  (cytosol)
   Genes: IS189_1267 or IS189_1802
   MetaNetX MNXR69348

143. Lysophospholipase L2 (2-acylglycerophosphotidate, n-C14:1), EC 3.1.1.5
   2-tetradec-7-enoyl-sn-glycerol 3-phosphate + H2O -> Glycerol 3-phosphate + 2 H+ + tetradecenoate (n-C14:1)  (cytosol)
   Genes: IS189_1802 or IS189_1267
   MetaNetX MNXR69349

144. Lysophospholipase L2 (2-acylglycerophosphotidate, n-C16:0), EC 3.1.1.5
   2-hexadecanoyl-sn-glycerol 3-phosphate + H2O -> Glycerol 3-phosphate + 2 H+ + Hexadecanoate (n-C16:0)  (cytosol)
   Genes: IS189_1267 or IS189_1802
   MetaNetX MNXR83224

145. Lysophospholipase L2 (2-acylglycerophosphotidate, n-C16:1), EC 3.1.1.5
   2-hexadec-9-enoyl-sn-glycerol 3-phosphate + H2O -> Glycerol 3-phosphate + 2 H+ + Hexadecenoate (n-C16:1)  (cytosol)
   Genes: IS189_1267 or IS189_1802
   MetaNetX MNXR80385

146. Lysophospholipase L2 (2-acylglycerophosphotidate, n-C18:0), EC 3.1.1.5
   2-octadecanoyl-sn-glycerol 3-phosphate + H2O -> Glycerol 3-phosphate + 2 H+ + octadecanoate (n-C18:0)  (cytosol)
   Genes: IS189_1802 or IS189_1267
   MetaNetX MNXR83225

147. Lysophospholipase L2 (2-acylglycerophosphotidate, n-C18:1), EC 3.1.1.5
   2-octadec-11-enoyl-sn-glycerol 3-phosphate + H2O -> Glycerol 3-phosphate + 2 H+ + octadecenoate (n-C18:1)  (cytosol)
   Genes: IS189_1267 or IS189_1802
   MetaNetX MNXR69352

148. Lysophospholipase L2 (2-acylglycerophosphoethanolamine, n-C12:0), EC 3.1.1.5
   2-Acyl-sn-glycero-3-phosphoethanolamine (n-C12:0) + H2O -> laurate + sn-Glycero-3-phosphoethanolamine + H+  (cytosol)
   Genes: IS189_1802 or IS189_1267
   MetaNetX MNXR94217

149. Lysophospholipase L2 (2-acylglycerophosphoethanolamine, n-C14:0), EC 3.1.1.5
   2-Acyl-sn-glycero-3-phosphoethanolamine (n-C14:0) + H2O -> sn-Glycero-3-phosphoethanolamine + H+ + tetradecanoate (n-C14:0)  (cytosol)
   Genes: IS189_1267 or IS189_1802
   MetaNetX MNXR3312

150. Lysophospholipase L2 (2-acylglycerophosphoethanolamine, n-C14:1), EC 3.1.1.5
   2-Acyl-sn-glycero-3-phosphoethanolamine (n-C14:1) + H2O -> sn-Glycero-3-phosphoethanolamine + H+ + tetradecenoate (n-C14:1)  (cytosol)
   Genes: IS189_1802 or IS189_1267
   MetaNetX MNXR94218

151. Lysophospholipase L2 (2-acylglycerophosphoethanolamine, n-C16:0), EC 3.1.1.5
   2-Acyl-sn-glycero-3-phosphoethanolamine (n-C16:0) + H2O -> sn-Glycero-3-phosphoethanolamine + H+ + Hexadecanoate (n-C16:0)  (cytosol)
   Genes: IS189_1802 or IS189_1267
   MetaNetX MNXR69370

152. Lysophospholipase L2 (2-acylglycerophosphoethanolamine, n-C16:1), EC 3.1.1.5
   2-Acyl-sn-glycero-3-phosphoethanolamine (n-C16:1) + H2O -> sn-Glycero-3-phosphoethanolamine + H+ + Hexadecenoate (n-C16:1)  (cytosol)
   Genes: IS189_1802 or IS189_1267
   MetaNetX MNXR94219

153. Lysophospholipase L2 (2-acylglycerophosphoethanolamine, n-C18:0), EC 3.1.1.5
   2-Acyl-sn-glycero-3-phosphoethanolamine (n-C18:0) + H2O -> sn-Glycero-3-phosphoethanolamine + H+ + octadecanoate (n-C18:0)  (cytosol)
   Genes: IS189_1267 or IS189_1802
   MetaNetX MNXR69371

154. Lysophospholipase L2 (2-acylglycerophosphoethanolamine, n-C18:1), EC 3.1.1.5
   2-Acyl-sn-glycero-3-phosphoethanolamine (n-C18:1) + H2O -> sn-Glycero-3-phosphoethanolamine + H+ + octadecenoate (n-C18:1)  (cytosol)
   Genes: IS189_1802 or IS189_1267
   MetaNetX MNXR94220

155. Lysophospholipase L2 (2-acylglycerophosphoglycerol, n-C12:0), EC 3.1.1.5
   2-Acyl-sn-glycero-3-phosphoglycerol (n-C12:0) + H2O -> laurate + Glycerophosphoglycerol + H+  (cytosol)
   Genes: IS189_1802 or IS189_1267
   MetaNetX MNXR94221

156. Lysophospholipase L2 (2-acylglycerophosphoglycerol, n-C14:0), EC 3.1.1.5
   2-Acyl-sn-glycero-3-phosphoglycerol (n-C14:0) + H2O -> Glycerophosphoglycerol + H+ + tetradecanoate (n-C14:0)  (cytosol)
   Genes: IS189_1802 or IS189_1267
   MetaNetX MNXR94222

157. Lysophospholipase L2 (2-acylglycerophosphoglycerol, n-C14:1), EC 3.1.1.5
   2-Acyl-sn-glycero-3-phosphoglycerol (n-C14:1) + H2O -> Glycerophosphoglycerol + H+ + tetradecenoate (n-C14:1)  (cytosol)
   Genes: IS189_1802 or IS189_1267
   MetaNetX MNXR94223

158. Lysophospholipase L2 (2-acylglycerophosphoglycerol, n-C16:0), EC 3.1.1.5
   2-Acyl-sn-glycero-3-phosphoglycerol (n-C16:0) + H2O -> Glycerophosphoglycerol + H+ + Hexadecanoate (n-C16:0)  (cytosol)
   Genes: IS189_1267 or IS189_1802
   MetaNetX MNXR94224

159. Lysophospholipase L2 (2-acylglycerophosphoglycerol, n-C16:1), EC 3.1.1.5
   2-Acyl-sn-glycero-3-phosphoglycerol (n-C16:1) + H2O -> Glycerophosphoglycerol + H+ + Hexadecenoate (n-C16:1)  (cytosol)
   Genes: IS189_1802 or IS189_1267
   MetaNetX MNXR94225

160. Lysophospholipase L2 (2-acylglycerophosphoglycerol, n-C18:0), EC 3.1.1.5
   2-Acyl-sn-glycero-3-phosphoglycerol (n-C18:0) + H2O -> Glycerophosphoglycerol + H+ + octadecanoate (n-C18:0)  (cytosol)
   Genes: IS189_1267 or IS189_1802
   MetaNetX MNXR94226

161. Lysophospholipase L2 (2-acylglycerophosphoglycerol, n-C18:1), EC 3.1.1.5
   2-Acyl-sn-glycero-3-phosphoglycerol (n-C18:1) + H2O -> Glycerophosphoglycerol + H+ + octadecenoate (n-C18:1)  (cytosol)
   Genes: IS189_1802 or IS189_1267
   MetaNetX MNXR94227